AGORA2 Staphylococcus aureus M0066: Glycerophospholipid metabolism (part 2 of 2)
Organism: Staphylococcus aureus M0066
160 reactions and 22 genes.

82. isotetradecanoyl-CDPdiacylglycerolsn-glycerol-3-phosphate 3-phosphatidyltransferase (PGSAI14), EC 2.7.8.5
   CDP-1,2-diisotetradecanoylglycerol (12-methyl-tridecanoyl, iso-C14) + Glycerol 3-phosphate → CMP + H+ + Phosphatidylglycerophosphate (12-methyltridecanoyl, iso-C14)  (cytosol)
   Genes: SWM_RS13245

83. isopentadecanoyl-glycerol-3-phosphate O-acyltransferase (G3PATI15), EC 2.3.1.15
   Glycerol 3-phosphate + H+ + fa3coa,Iso-C15:0 CoA Isopentadecanoyl-CoA → 1-isopentadecanoyl-sn-glycerol 3-phosphate (13-methyl-tetradecanoyl, iso-C15) + CoA  (cytosol)
   Genes: SWM_RS13595 and SWM_RS12660

84. isopentadecanoyl-1-acylglycerol-3-phosphate O-acyltransferase (ACOAAGPATI15), EC 2.3.1.51
   1-isopentadecanoyl-sn-glycerol 3-phosphate (13-methyl-tetradecanoyl, iso-C15) + fa3coa,Iso-C15:0 CoA Isopentadecanoyl-CoA → CoA + H+ + 1,2-diisopentadecanoyl-sn-glycerol 3-phosphate (13-methyl-tetradecanoyl, iso-C15)  (cytosol)
   Genes: SWM_RS15655

85. isopentadecanoyl-phosphatidate cytidylyltransferase (DASYNI15), EC 2.7.7.41
   CTP + H+ + 1,2-diisopentadecanoyl-sn-glycerol 3-phosphate (13-methyl-tetradecanoyl, iso-C15) → CDP-1,2-diisopentadecanoylglycerol (13-methyl-tetradecanoyl, iso-C15) + Diphosphate  (cytosol)
   Genes: SWM_RS13135

86. isopentadecanoyl-CDPdiacylglycerolsn-glycerol-3-phosphate 3-phosphatidyltransferase (PGSAI15), EC 2.7.8.5
   CDP-1,2-diisopentadecanoylglycerol (13-methyl-tetradecanoyl, iso-C15) + Glycerol 3-phosphate → CMP + H+ + Phosphatidylglycerophosphate (13-methyltetradecanoyl, iso-C15)  (cytosol)
   Genes: SWM_RS13245

87. isohexadecanoyl-glycerol-3-phosphate O-acyltransferase (G3PATI16), EC 2.3.1.15
   Glycerol 3-phosphate + H+ + fa6coa,Iso-C16:0 CoA Isohexadecanoyl-CoA → 1-isohexadecanoyl-sn-glycerol 3-phosphate (14-methyl-pentadecanoyl, iso-C16) + CoA  (cytosol)
   Genes: SWM_RS13595 and SWM_RS12660

88. isohexadecanoyl-1-acylglycerol-3-phosphate O-acyltransferase (ACOAAGPATI16), EC 2.3.1.51
   1-isohexadecanoyl-sn-glycerol 3-phosphate (14-methyl-pentadecanoyl, iso-C16) + fa6coa,Iso-C16:0 CoA Isohexadecanoyl-CoA → CoA + H+ + 1,2-diisohexadecanoyl-sn-glycerol 3-phosphate (14-methyl-pentadecanoyl, iso-C16)  (cytosol)
   Genes: SWM_RS15655

89. isohexadecanoyl-phosphatidate cytidylyltransferase (DASYNI16), EC 2.7.7.41
   CTP + H+ + 1,2-diisohexadecanoyl-sn-glycerol 3-phosphate (14-methyl-pentadecanoyl, iso-C16) → CDP-1,2-diisohexadecanoylglycerol (14-methyl-pentadecanoyl, iso-C16) + Diphosphate  (cytosol)
   Genes: SWM_RS13135

90. isohexadecanoyl-CDPdiacylglycerolsn-glycerol-3-phosphate 3-phosphatidyltransferase (PGSAI16), EC 2.7.8.5
   CDP-1,2-diisohexadecanoylglycerol (14-methyl-pentadecanoyl, iso-C16) + Glycerol 3-phosphate → CMP + H+ + Phosphatidylglycerophosphate (14-methylpentadecanoyl, iso-C16)  (cytosol)
   Genes: SWM_RS13245

91. isoheptadecanoyl-glycerol-3-phosphate O-acyltransferase (G3PATI17), EC 2.3.1.15
   Glycerol 3-phosphate + fa11coa, Iso-C17:0 CoA Isoheptadecanoyl-CoA → 1-isoheptadecanoyl-sn-glycerol 3-phosphate (15-methyl-hexadecanoyl, iso-C17) + CoA  (cytosol)
   Genes: SWM_RS13595 and SWM_RS12660

92. isoheptadecanoyl-1-acylglycerol-3-phosphate O-acyltransferase (ACOAAGPATI17), EC 2.3.1.51
   1-isoheptadecanoyl-sn-glycerol 3-phosphate (15-methyl-hexadecanoyl, iso-C17) + fa11coa, Iso-C17:0 CoA Isoheptadecanoyl-CoA → CoA + 1,2-diisoheptadecanoyl-sn-glycerol 3-phosphate (15-methyl-hexadecanoyl, iso-C17)  (cytosol)
   Genes: SWM_RS15655

93. isoheptadecanoyl-phosphatidate cytidylyltransferase (DASYNI17), EC 2.7.7.41
   CTP + H+ + 1,2-diisoheptadecanoyl-sn-glycerol 3-phosphate (15-methyl-hexadecanoyl, iso-C17) → CDP-1,2-diisoheptadecanoylglycerol (15-methyl-hexadecanoyl, iso-C17) + Diphosphate  (cytosol)
   Genes: SWM_RS13135

94. isoheptadecanoyl-CDPdiacylglycerolsn-glycerol-3-phosphate 3-phosphatidyltransferase (PGSAI17), EC 2.7.8.5
   CDP-1,2-diisoheptadecanoylglycerol (15-methyl-hexadecanoyl, iso-C17) + Glycerol 3-phosphate → CMP + H+ + Phosphatidylglycerophosphate (15-methyl-hexadecanoyl, iso-C17)  (cytosol)
   Genes: SWM_RS13245

95. isoheptadecanoyl-Phosphatidylglycerophosphate phosphohydrolase (PGPPI17), EC 3.1.3.27
   H2O + Phosphatidylglycerophosphate (15-methyl-hexadecanoyl, iso-C17) → Phosphatidylglycerol (15-methyl-hexadecanoyl, iso-C17) + phosphate  (cytosol)

96. isoheptadecanoyl-CDPdiacylglycerol-serine O-phosphatidyltransferase (PSSAI17), EC 2.7.8.8
   CDP-1,2-diisoheptadecanoylglycerol (15-methyl-hexadecanoyl, iso-C17) + L-serine → CMP + H+ + Phosphatidylserine (15-methyl-hexadecanoyl, iso-C17)  (cytosol)

97. isoheptadecanoyl-phosphatidylserine decarboxylase (PSDI17), EC 4.1.1.65
   H+ + Phosphatidylserine (15-methyl-hexadecanoyl, iso-C17) → CO2 + Phosphatidylethanolamine (15-methyl-hexadecanoyl, iso-C17)  (cytosol)

98. isoheptadecanoyl-phosphatidic acid phosphatase (PAI17P), EC 3.1.3.4
   H2O + 1,2-diisoheptadecanoyl-sn-glycerol 3-phosphate (15-methyl-hexadecanoyl, iso-C17) → 1,2-Diisoheptadecanoyl-sn-glycerol + phosphate  (cytosol)

99. isoheptadecanoyl-Diacylglycerol kinase (IHDGK), EC 2.7.1.107
   1,2-Diisoheptadecanoyl-sn-glycerol + ATP → ADP + H+ + 1,2-diisoheptadecanoyl-sn-glycerol 3-phosphate (15-methyl-hexadecanoyl, iso-C17)  (cytosol)
   Genes: SWM_RS14925

100. glycerol-3-phosphate cytidylyltransferase (G3PCT), EC 2.7.7.39
   CTP + Glycerol 3-phosphate + H+ → CDPglycerol + Diphosphate  (cytosol)
   Genes: SWM_RS09875

101. Glycerol-3-Phosphate Dehydrogenase (NAD) (G3PD1), EC 1.1.1.94
   Glycerol 3-phosphate + NAD+ ⇌ Dihydroxyacetone phosphate + H+ + NADH  (cytosol)
   Genes: SWM_RS14175

102. Alkaline Phosphatase (ALKP), EC 3.1.3.1
   Dihydroxyacetone phosphate + H2O → glycerone + phosphate  (cytosol)
   Genes: SWM_RS06385

103. glycerol-3-phosphate dehydrogenase (NADP) (G3PD2), EC 1.1.1.94
   Glycerol 3-phosphate + NADP+ → Dihydroxyacetone phosphate + H+ + NADPH  (cytosol)
   Genes: SWM_RS14175

104. glycerol-3-phosphate dehydrogenase (ubiquinone-8) (G3PD5), EC 1.1.99.5
   Glycerol 3-phosphate + Ubiquinone-8 → Dihydroxyacetone phosphate + Ubiquinol-8  (cytosol)
   Genes: SWM_RS13330

105. glycerol-3-phosphate dehydrogenase (menaquinone-8) (G3PD6), EC 1.1.99.5
   Glycerol 3-phosphate + Menaquinone 8 → Dihydroxyacetone phosphate + Menaquinol 8  (cytosol)
   Genes: SWM_RS13330

106. glycerol-3-phosphate dehydrogenase (demethylmenaquinone-8) (G3PD7), EC 1.1.99.5
   2-Demethylmenaquinone 8 + Glycerol 3-phosphate → 2-Demethylmenaquinol 8 + Dihydroxyacetone phosphate  (cytosol)
   Genes: SWM_RS13330

107. glycerol 3 phosphate dehydrogenase FAD irreversible (G3PD8i)
   FAD + Glycerol 3-phosphate → Dihydroxyacetone phosphate + FADH2  (cytosol)
   Genes: SWM_RS13330

108. Phosphatidylserine syntase (n-C18:0) (PSSA180), EC 2.7.8.8
   CDP-1,2-dioctadecanoylglycerol + L-serine → CMP + H+ + phosphatidylserine (dioctadecanoyl, n-C18:0)  (cytosol)

109. Phosphatidylserine decarboxylase (n-C18:0) (PSD180), EC 4.1.1.65
   H+ + phosphatidylserine (dioctadecanoyl, n-C18:0) → CO2 + phosphatidylethanolamine (dioctadecanoyl, n-C18:0)  (cytosol)

110. anteisopentadecanoyl-UDP-glucosyltransferase (monoglucosyl) (AIPDUDPMG)
   1,2-Dianteisopentadecanoyl-sn-glycerol + UDPglucose ⇌ H+ + Monoglucosyl-1,2 dianteisopentadecanoylglycerol + UDP  (cytosol)
   Genes: SWM_RS11615

111. anteisopentadecanoyl-UDP-glucosyltransferase (diglucosyl) (AIPDUDPG)
   Monoglucosyl-1,2 dianteisopentadecanoylglycerol + UDPglucose ⇌ Diglucosyl-1,2 dianteisopentadecanoylglycerol + H+ + UDP  (cytosol)
   Genes: SWM_RS11615

112. 6-carboxyhexanoate-CoA ligase (CHCOAL), EC 6.2.1.14
   ATP + CoA + Pimelate → AMP + Pimeloyl-CoA + Diphosphate  (cytosol)

113. diacylglycerol kinase (n-C12:0) (DAGK120), EC 2.7.1.107
   1,2-Diacyl-sn-glycerol (didodecanoyl, n-C12:0) + ATP → ADP + H+ + 1,2-didodecanoyl-sn-glycerol 3-phosphate  (cytosol)
   Genes: SWM_RS14925

114. diacylglycerol kinase (n-C14:0) (DAGK140), EC 2.7.1.107
   1,2-Diacyl-sn-glycerol (ditetradecanoyl, n-C14:0) + ATP → ADP + H+ + 1,2-ditetradecanoyl-sn-glycerol 3-phosphate  (cytosol)
   Genes: SWM_RS14925

115. diacylglycerol kinase (n-C14:1) (DAGK141), EC 2.7.1.107
   1,2-Diacyl-sn-glycerol (ditetradec-7-enoyl, n-C14:1) + ATP → ADP + H+ + 1,2-ditetradec-7-enoyl-sn-glycerol 3-phosphate  (cytosol)
   Genes: SWM_RS14925

116. diacylglycerol kinase (n-C16:0) (DAGK160), EC 2.7.1.107
   1,2-Diacyl-sn-glycerol (dihexadecanoyl, n-C16:0) + ATP → ADP + H+ + 1,2-dihexadecanoyl-sn-glycerol 3-phosphate  (cytosol)
   Genes: SWM_RS14925

117. diacylglycerol kinase (n-C16:1) (DAGK161), EC 2.7.1.107
   1,2-Diacyl-sn-glycerol (dihexadec-9-enoyl, n-C16:1) + ATP → ADP + H+ + 1,2-dihexadec-9-enoyl-sn-glycerol 3-phosphate  (cytosol)
   Genes: SWM_RS14925

118. diacylglycerol kinase (n-C18:1) (DAGK181), EC 2.7.1.107
   1,2-Diacyl-sn-glycerol (dioctadec-11-enoyl, n-C18:1) + ATP → ADP + H+ + 1,2-dioctadec-11-enoyl-sn-glycerol 3-phosphate  (cytosol)
   Genes: SWM_RS14925

119. Glycerophosphodiester Phosphodiesterase (Glycerophosphocholine) (GPDDA1), EC 3.1.4.2, 3.1.4.46
   sn-Glycero-3-phosphocholine + H2O → Choline + Glycerol 3-phosphate + H+  (cytosol)
   Genes: (SWM_RS12115 or SWM_RS06955) or (SWM_RS07860 or SWM_RS15625 or SWM_RS11335)

120. anteisopentadecanoyl-Diacylglycerol kinase (IAPDGK), EC 2.7.1.107
   1,2-Dianteisopentadecanoyl-sn-glycerol + ATP → ADP + H+ + 1,2-dianteisopentadecanoyl-sn-glycerol 3-phosphate (12-methyl-tetradecanoyl, anteiso-C15)  (cytosol)
   Genes: SWM_RS14925

121. isohexadecanoyl-Diacylglycerol kinase (IHXDGK), EC 2.7.1.107
   1,2-Diisohexadecanoyl-sn-glycerol + ATP → ADP + H+ + 1,2-diisohexadecanoyl-sn-glycerol 3-phosphate (14-methyl-pentadecanoyl, iso-C16)  (cytosol)
   Genes: SWM_RS14925

122. isopentadecanoyl-Diacylglycerol kinase (IPDGK), EC 2.7.1.107
   1,2-Diisopentadecanoyl-sn-glycerol + ATP → ADP + H+ + 1,2-diisopentadecanoyl-sn-glycerol 3-phosphate (13-methyl-tetradecanoyl, iso-C15)  (cytosol)
   Genes: SWM_RS14925

123. isotetradecanoyl-Diacylglycerol kinase (ITDGK), EC 2.7.1.107
   1,2-Diisotetradecanoyl-sn-glycerol + ATP → ADP + H+ + 1,2-diisotetradecanoyl-sn-glycerol 3-phosphate (12-methyl-tridecanoyl, iso-C14)  (cytosol)
   Genes: SWM_RS14925

124. Lysophospholipase L1 (2-acylglycerophosphoethanolamine, n-C12:0) (LPLIPAL1E120), EC 3.1.1.5
   1-Acyl-sn-glycero-3-phosphoethanolamine (n-C12:0) + H2O → laurate + sn-Glycero-3-phosphoethanolamine + H+  (cytosol)
   Genes: SWM_RS13335 or SWM_RS15835

125. Glycerophosphodiester phosphodiesterase (Glycerophosphoethanolamine) (GPDDA2), EC 3.1.4.46
   sn-Glycero-3-phosphoethanolamine + H2O → Ethanolamine + Glycerol 3-phosphate + H+  (cytosol)
   Genes: (SWM_RS06955 or SWM_RS12115) or (SWM_RS07860 or SWM_RS15625 or SWM_RS11335)

126. Lysophospholipase L1 (2-acylglycerophosphoethanolamine, n-C14:0) (LPLIPAL1E140), EC 3.1.1.5
   1-Acyl-sn-glycero-3-phosphoethanolamine (n-C14:0) + H2O → sn-Glycero-3-phosphoethanolamine + H+ + tetradecanoate (n-C14:0)  (cytosol)
   Genes: SWM_RS13335 or SWM_RS15835

127. Lysophospholipase L1 (2-acylglycerophosphoethanolamine, n-C14:1) (LPLIPAL1E141), EC 3.1.1.5
   1-Acyl-sn-glycero-3-phosphoethanolamine (n-C14:1) + H2O → sn-Glycero-3-phosphoethanolamine + H+ + tetradecenoate (n-C14:1)  (cytosol)
   Genes: SWM_RS13335 or SWM_RS15835

128. Lysophospholipase L1 (2-acylglycerophosphoethanolamine, n-C16:0) (LPLIPAL1E160), EC 3.1.1.5
   1-Acyl-sn-glycero-3-phosphoethanolamine (n-C16:0) + H2O → sn-Glycero-3-phosphoethanolamine + H+ + Hexadecanoate (n-C16:0)  (cytosol)
   Genes: SWM_RS15835 or SWM_RS13335

129. Lysophospholipase L1 (2-acylglycerophosphoethanolamine, n-C16:1) (LPLIPAL1E161), EC 3.1.1.5
   1-Acyl-sn-glycero-3-phosphoethanolamine (n-C16:1) + H2O → sn-Glycero-3-phosphoethanolamine + H+ + Hexadecenoate (n-C16:1)  (cytosol)
   Genes: SWM_RS15835 or SWM_RS13335

130. Lysophospholipase L1 (2-acylglycerophosphoethanolamine, n-C18:0) (LPLIPAL1E180), EC 3.1.1.5
   1-Acyl-sn-glycero-3-phosphoethanolamine (n-C18:0) + H2O → sn-Glycero-3-phosphoethanolamine + H+ + octadecanoate (n-C18:0)  (cytosol)
   Genes: SWM_RS13335 or SWM_RS15835

131. Lysophospholipase L1 (2-acylglycerophosphoethanolamine, n-C18:1) (LPLIPAL1E181), EC 3.1.1.5
   1-Acyl-sn-glycero-3-phosphoethanolamine (n-C18:1) + H2O → sn-Glycero-3-phosphoethanolamine + H+ + octadecenoate (n-C18:1)  (cytosol)
   Genes: SWM_RS15835 or SWM_RS13335

132. Lysophospholipase L1 (2-acylglycerophosphoglycerol, n-C12:0) (LPLIPAL1G120), EC 3.1.1.5
   1-Acyl-sn-glycero-3-phosphoglycerol (n-C12:0) + H2O → laurate + Glycerophosphoglycerol + H+  (cytosol)
   Genes: SWM_RS13335 or SWM_RS15835

133. Glycerophosphodiester phosphodiesterase (Glycerophosphoglycerol) (GPDDA4), EC 3.1.4.46
   Glycerophosphoglycerol + H2O → Glycerol 3-phosphate + Glycerol + H+  (cytosol)
   Genes: (SWM_RS06955 or SWM_RS12115) or (SWM_RS15625 or SWM_RS11335 or SWM_RS07860)

134. Lysophospholipase L1 (2-acylglycerophosphoglycerol, n-C14:0) (LPLIPAL1G140), EC 3.1.1.5
   1-Acyl-sn-glycero-3-phosphoglycerol (n-C14:0) + H2O → Glycerophosphoglycerol + H+ + tetradecanoate (n-C14:0)  (cytosol)
   Genes: SWM_RS15835 or SWM_RS13335

135. Lysophospholipase L1 (2-acylglycerophosphoglycerol, n-C14:1) (LPLIPAL1G141), EC 3.1.1.5
   1-Acyl-sn-glycero-3-phosphoglycerol (n-C14:1) + H2O → Glycerophosphoglycerol + H+ + tetradecenoate (n-C14:1)  (cytosol)
   Genes: SWM_RS13335 or SWM_RS15835

136. Lysophospholipase L1 (2-acylglycerophosphoglycerol, n-C16:0) (LPLIPAL1G160), EC 3.1.1.5
   1-Acyl-sn-glycero-3-phosphoglycerol (n-C16:0) + H2O → Glycerophosphoglycerol + H+ + Hexadecanoate (n-C16:0)  (cytosol)
   Genes: SWM_RS13335 or SWM_RS15835

137. Lysophospholipase L1 (2-acylglycerophosphoglycerol, n-C16:1) (LPLIPAL1G161), EC 3.1.1.5
   1-Acyl-sn-glycero-3-phosphoglycerol (n-C16:1) + H2O → Glycerophosphoglycerol + H+ + Hexadecenoate (n-C16:1)  (cytosol)
   Genes: SWM_RS13335 or SWM_RS15835

138. Lysophospholipase L1 (2-acylglycerophosphoglycerol, n-C18:0) (LPLIPAL1G180), EC 3.1.1.5
   1-Acyl-sn-glycero-3-phosphoglycerol (n-C18:0) + H2O → Glycerophosphoglycerol + H+ + octadecanoate (n-C18:0)  (cytosol)
   Genes: SWM_RS15835 or SWM_RS13335

139. Lysophospholipase L1 (2-acylglycerophosphoglycerol, n-C18:1) (LPLIPAL1G181), EC 3.1.1.5
   1-Acyl-sn-glycero-3-phosphoglycerol (n-C18:1) + H2O → Glycerophosphoglycerol + H+ + octadecenoate (n-C18:1)  (cytosol)
   Genes: SWM_RS15835 or SWM_RS13335

140. Lysophospholipase L2 (2-acylglycerophosphotidate, n-C12:0) (LPLIPAL2A120), EC 3.1.1.5
   2-dodecanoyl-sn-glycerol 3-phosphate + H2O → laurate + Glycerol 3-phosphate + 2 H+  (cytosol)
   Genes: SWM_RS13335 or SWM_RS15835

141. Lysophospholipase L2 (2-acylglycerophosphotidate, n-C14:0) (LPLIPAL2A140), EC 3.1.1.5
   2-tetradecanoyl-sn-glycerol 3-phosphate + H2O → Glycerol 3-phosphate + 2 H+ + tetradecanoate (n-C14:0)  (cytosol)
   Genes: SWM_RS15835 or SWM_RS13335

142. Lysophospholipase L2 (2-acylglycerophosphotidate, n-C14:1) (LPLIPAL2A141), EC 3.1.1.5
   2-tetradec-7-enoyl-sn-glycerol 3-phosphate + H2O → Glycerol 3-phosphate + 2 H+ + tetradecenoate (n-C14:1)  (cytosol)
   Genes: SWM_RS15835 or SWM_RS13335

143. Lysophospholipase L2 (2-acylglycerophosphotidate, n-C16:0) (LPLIPAL2A160), EC 3.1.1.5
   2-hexadecanoyl-sn-glycerol 3-phosphate + H2O → Glycerol 3-phosphate + 2 H+ + Hexadecanoate (n-C16:0)  (cytosol)
   Genes: SWM_RS15835 or SWM_RS13335

144. Lysophospholipase L2 (2-acylglycerophosphotidate, n-C16:1) (LPLIPAL2A161), EC 3.1.1.5
   2-hexadec-9-enoyl-sn-glycerol 3-phosphate + H2O → Glycerol 3-phosphate + 2 H+ + Hexadecenoate (n-C16:1)  (cytosol)
   Genes: SWM_RS13335 or SWM_RS15835

145. Lysophospholipase L2 (2-acylglycerophosphotidate, n-C18:0) (LPLIPAL2A180), EC 3.1.1.5
   2-octadecanoyl-sn-glycerol 3-phosphate + H2O → Glycerol 3-phosphate + 2 H+ + octadecanoate (n-C18:0)  (cytosol)
   Genes: SWM_RS13335 or SWM_RS15835

146. Lysophospholipase L2 (2-acylglycerophosphotidate, n-C18:1) (LPLIPAL2A181), EC 3.1.1.5
   2-octadec-11-enoyl-sn-glycerol 3-phosphate + H2O → Glycerol 3-phosphate + 2 H+ + octadecenoate (n-C18:1)  (cytosol)
   Genes: SWM_RS13335 or SWM_RS15835

147. Lysophospholipase L2 (2-acylglycerophosphoethanolamine, n-C12:0) (LPLIPAL2E120), EC 3.1.1.5
   2-Acyl-sn-glycero-3-phosphoethanolamine (n-C12:0) + H2O → laurate + sn-Glycero-3-phosphoethanolamine + H+  (cytosol)
   Genes: SWM_RS15835 or SWM_RS13335

148. Lysophospholipase L2 (2-acylglycerophosphoethanolamine, n-C14:0) (LPLIPAL2E140), EC 3.1.1.5
   2-Acyl-sn-glycero-3-phosphoethanolamine (n-C14:0) + H2O → sn-Glycero-3-phosphoethanolamine + H+ + tetradecanoate (n-C14:0)  (cytosol)
   Genes: SWM_RS15835 or SWM_RS13335

149. Lysophospholipase L2 (2-acylglycerophosphoethanolamine, n-C14:1) (LPLIPAL2E141), EC 3.1.1.5
   2-Acyl-sn-glycero-3-phosphoethanolamine (n-C14:1) + H2O → sn-Glycero-3-phosphoethanolamine + H+ + tetradecenoate (n-C14:1)  (cytosol)
   Genes: SWM_RS15835 or SWM_RS13335

150. Lysophospholipase L2 (2-acylglycerophosphoethanolamine, n-C16:0) (LPLIPAL2E160), EC 3.1.1.5
   2-Acyl-sn-glycero-3-phosphoethanolamine (n-C16:0) + H2O → sn-Glycero-3-phosphoethanolamine + H+ + Hexadecanoate (n-C16:0)  (cytosol)
   Genes: SWM_RS13335 or SWM_RS15835

151. Lysophospholipase L2 (2-acylglycerophosphoethanolamine, n-C16:1) (LPLIPAL2E161), EC 3.1.1.5
   2-Acyl-sn-glycero-3-phosphoethanolamine (n-C16:1) + H2O → sn-Glycero-3-phosphoethanolamine + H+ + Hexadecenoate (n-C16:1)  (cytosol)
   Genes: SWM_RS15835 or SWM_RS13335

152. Lysophospholipase L2 (2-acylglycerophosphoethanolamine, n-C18:0) (LPLIPAL2E180), EC 3.1.1.5
   2-Acyl-sn-glycero-3-phosphoethanolamine (n-C18:0) + H2O → sn-Glycero-3-phosphoethanolamine + H+ + octadecanoate (n-C18:0)  (cytosol)
   Genes: SWM_RS15835 or SWM_RS13335

153. Lysophospholipase L2 (2-acylglycerophosphoethanolamine, n-C18:1) (LPLIPAL2E181), EC 3.1.1.5
   2-Acyl-sn-glycero-3-phosphoethanolamine (n-C18:1) + H2O → sn-Glycero-3-phosphoethanolamine + H+ + octadecenoate (n-C18:1)  (cytosol)
   Genes: SWM_RS15835 or SWM_RS13335

154. Lysophospholipase L2 (2-acylglycerophosphoglycerol, n-C12:0) (LPLIPAL2G120), EC 3.1.1.5
   2-Acyl-sn-glycero-3-phosphoglycerol (n-C12:0) + H2O → laurate + Glycerophosphoglycerol + H+  (cytosol)
   Genes: SWM_RS15835 or SWM_RS13335

155. Lysophospholipase L2 (2-acylglycerophosphoglycerol, n-C14:0) (LPLIPAL2G140), EC 3.1.1.5
   2-Acyl-sn-glycero-3-phosphoglycerol (n-C14:0) + H2O → Glycerophosphoglycerol + H+ + tetradecanoate (n-C14:0)  (cytosol)
   Genes: SWM_RS15835 or SWM_RS13335

156. Lysophospholipase L2 (2-acylglycerophosphoglycerol, n-C14:1) (LPLIPAL2G141), EC 3.1.1.5
   2-Acyl-sn-glycero-3-phosphoglycerol (n-C14:1) + H2O → Glycerophosphoglycerol + H+ + tetradecenoate (n-C14:1)  (cytosol)
   Genes: SWM_RS13335 or SWM_RS15835

157. Lysophospholipase L2 (2-acylglycerophosphoglycerol, n-C16:0) (LPLIPAL2G160), EC 3.1.1.5
   2-Acyl-sn-glycero-3-phosphoglycerol (n-C16:0) + H2O → Glycerophosphoglycerol + H+ + Hexadecanoate (n-C16:0)  (cytosol)
   Genes: SWM_RS13335 or SWM_RS15835

158. Lysophospholipase L2 (2-acylglycerophosphoglycerol, n-C16:1) (LPLIPAL2G161), EC 3.1.1.5
   2-Acyl-sn-glycero-3-phosphoglycerol (n-C16:1) + H2O → Glycerophosphoglycerol + H+ + Hexadecenoate (n-C16:1)  (cytosol)
   Genes: SWM_RS15835 or SWM_RS13335

159. Lysophospholipase L2 (2-acylglycerophosphoglycerol, n-C18:0) (LPLIPAL2G180), EC 3.1.1.5
   2-Acyl-sn-glycero-3-phosphoglycerol (n-C18:0) + H2O → Glycerophosphoglycerol + H+ + octadecanoate (n-C18:0)  (cytosol)
   Genes: SWM_RS13335 or SWM_RS15835

160. Lysophospholipase L2 (2-acylglycerophosphoglycerol, n-C18:1) (LPLIPAL2G181), EC 3.1.1.5
   2-Acyl-sn-glycero-3-phosphoglycerol (n-C18:1) + H2O → Glycerophosphoglycerol + H+ + octadecenoate (n-C18:1)  (cytosol)
   Genes: SWM_RS15835 or SWM_RS13335